# Biosynthesis of cofactors - Leminorella richardii (part 1 of 2)
KEGG pathway lri01240
Organism: Leminorella richardii (Prokaryotes > Bacteria > Enterobacteria > Leminorella)
Projected from a reference pathway through KEGG orthologs, so not all of it need apply to this organism.
Class: Pathway map

## Heme biosynthesis, plants and bacteria, glutamate => heme (module M00121, complete in this genome)
(1) L-Glutamate => L-Glutamyl-tRNA(Glu). tRNA(Glu) + L-Glutamate + ATP <=> L-Glutamyl-tRNA(Glu) + Diphosphate + AMP (R05578, EC 6.1.1.17). Catalysed by glutamyl-tRNA synthetase: gltX (NCTC12151_01044).
(2) L-Glutamyl-tRNA(Glu) => (S)-4-Amino-5-oxopentanoate. L-Glutamyl-tRNA(Glu) + NADPH + H+ <=> (S)-4-Amino-5-oxopentanoate + tRNA(Glu) + NADP+ (R04109, EC 1.2.1.70). Catalysed by glutamyl-tRNA reductase: hemA (NCTC12151_02040).
(3) (S)-4-Amino-5-oxopentanoate => 5-Aminolevulinate. 5-Aminolevulinate <=> (S)-4-Amino-5-oxopentanoate (R02272, EC 5.4.3.8). Catalysed by glutamate-1-semialdehyde 2,1-aminomutase: hemL (NCTC12151_02576).
(4) 5-Aminolevulinate => Porphobilinogen. 2 5-Aminolevulinate <=> Porphobilinogen + 2 H2O (R00036, EC 4.2.1.24). Catalysed by porphobilinogen synthase: hemB (NCTC12151_00200).
(5) Porphobilinogen => Hydroxymethylbilane. 4 Porphobilinogen + H2O <=> Hydroxymethylbilane + 4 Ammonia (R00084, EC 2.5.1.61). Catalysed by hydroxymethylbilane synthase: hemC (NCTC12151_03570).
(6) Hydroxymethylbilane => Uroporphyrinogen III. Hydroxymethylbilane <=> Uroporphyrinogen III + H2O (R03165, EC 4.2.1.75). Catalysed by uroporphyrinogen-III synthase: NCTC12151_03571.
(7) Uroporphyrinogen III => Coproporphyrinogen III. Uroporphyrinogen III <=> Coproporphyrinogen III + 4 CO2 (R03197, EC 4.1.1.37). Catalysed by uroporphyrinogen decarboxylase: hemE (NCTC12151_00415).
(8) Coproporphyrinogen III => Protoporphyrinogen IX. Coproporphyrinogen III + 2 S-Adenosyl-L-methionine <=> Protoporphyrinogen IX + 2 CO2 + 2 L-Methionine + 2 5'-Deoxyadenosine (R06895, EC 1.3.98.3). Catalysed by oxygen-independent coproporphyrinogen III oxidase: hemN_1 (NCTC12151_00038).
(9) Protoporphyrinogen IX => Protoporphyrin. Protoporphyrinogen IX + 3 Quinone <=> Protoporphyrin + 3 Hydroquinone (R09489, EC 1.3.5.3). Catalysed by menaquinone-dependent protoporphyrinogen oxidase: hemG (NCTC12151_03540).
(10) Protoporphyrin => Heme. Protoporphyrin + Fe2+ <=> Heme + 2 H+ (R00310, EC 4.98.1.1). Catalysed by protoporphyrin/coproporphyrin ferrochelatase: hemH (NCTC12151_01196).

## Riboflavin biosynthesis, plants and bacteria, GTP => riboflavin/FMN/FAD (module M00125, complete in this genome)
(1) GTP => 2,5-Diamino-6-(5-phospho-D-ribosylamino)pyrimidin-4(3H)-one. GTP + 4 H2O <=> Formate + 2,5-Diamino-6-(5-phospho-D-ribosylamino)pyrimidin-4(3H)-one + 2 Orthophosphate (R00425, EC 3.5.4.25). Catalysed by GTP cyclohydrolase II: ribA (NCTC12151_01672).
(2) 2,5-Diamino-6-(5-phospho-D-ribosylamino)pyrimidin-4(3H)-one => 5-Amino-6-(5'-phosphoribosylamino)uracil. 2,5-Diamino-6-(5-phospho-D-ribosylamino)pyrimidin-4(3H)-one + H2O <=> 5-Amino-6-(5'-phosphoribosylamino)uracil + Ammonia (R03459, EC 3.5.4.26). Catalysed by diaminohydroxyphosphoribosylaminopyrimidine deaminase / 5-amino-6-(5-phosphoribosylamino)uracil reductase: ribD (NCTC12151_02365).
(3) 5-Amino-6-(5'-phosphoribosylamino)uracil => 5-Amino-6-(5'-phospho-D-ribitylamino)uracil. 5-Amino-6-(5'-phospho-D-ribitylamino)uracil + NADP+ <=> 5-Amino-6-(5'-phosphoribosylamino)uracil + NADPH + H+ (R03458, EC 1.1.1.193). Catalysed by diaminohydroxyphosphoribosylaminopyrimidine deaminase / 5-amino-6-(5-phosphoribosylamino)uracil reductase: ribD.
(4) 5-Amino-6-(5'-phospho-D-ribitylamino)uracil => 5-Amino-6-(1-D-ribitylamino)uracil. 5-Amino-6-(5'-phospho-D-ribitylamino)uracil + H2O <=> 5-Amino-6-(1-D-ribitylamino)uracil + Orthophosphate (R07280, EC 3.1.3.104). Catalysed by FMN hydrolase / 5-amino-6-(5-phospho-D-ribitylamino)uracil phosphatase: yfnB (NCTC12151_03561).
(5) New starting compound: D-Ribulose 5-phosphate => L-3,4-Dihydroxybutan-2-one 4-phosphate. D-Ribulose 5-phosphate <=> L-3,4-Dihydroxybutan-2-one 4-phosphate + Formate (R07281, EC 4.1.99.12). Catalysed by 3,4-dihydroxy 2-butanone 4-phosphate synthase: ribB (NCTC12151_02767).
(6) 5-Amino-6-(1-D-ribitylamino)uracil + L-3,4-Dihydroxybutan-2-one 4-phosphate => 6,7-Dimethyl-8-(D-ribityl)lumazine. 5-Amino-6-(1-D-ribitylamino)uracil + L-3,4-Dihydroxybutan-2-one 4-phosphate <=> 6,7-Dimethyl-8-(D-ribityl)lumazine + 2 H2O + Orthophosphate (R04457, EC 2.5.1.78). Catalysed by 6,7-dimethyl-8-ribityllumazine synthase: ribH (NCTC12151_02364).
(7) 6,7-Dimethyl-8-(D-ribityl)lumazine => Riboflavin. 2 6,7-Dimethyl-8-(D-ribityl)lumazine <=> Riboflavin + 5-Amino-6-(1-D-ribitylamino)uracil (R00066, EC 2.5.1.9). Catalysed by riboflavin synthase: ribE (NCTC12151_01856).
(8) Riboflavin => FMN. ATP + Riboflavin <=> ADP + FMN (R00549, EC 2.7.1.26). Catalysed by riboflavin kinase / FMN adenylyltransferase: ribF (NCTC12151_02662).
(9) FMN => FAD. ATP + FMN <=> Diphosphate + FAD (R00161, EC 2.7.7.2). Catalysed by riboflavin kinase / FMN adenylyltransferase: ribF.

## Menaquinone biosynthesis, chorismate (+ polyprenyl-PP) => menaquinol (module M00116, complete in this genome)
(1) Chorismate <=> Isochorismate (R01717, EC 5.4.4.2). Catalysed by menaquinone-specific isochorismate synthase: menF (NCTC12151_01265).
(2) Isochorismate => 2-Succinyl-5-enolpyruvyl-6-hydroxy-3-cyclohexene-1-carboxylate. Isochorismate + 2-Oxoglutarate <=> 2-Succinyl-5-enolpyruvyl-6-hydroxy-3-cyclohexene-1-carboxylate + CO2 (R08165, EC 2.2.1.9). Catalysed by 2-succinyl-5-enolpyruvyl-6-hydroxy-3-cyclohexene-1-carboxylate synthase: menD (NCTC12151_01275).
(3) 2-Succinyl-5-enolpyruvyl-6-hydroxy-3-cyclohexene-1-carboxylate => (1R,6R)-6-Hydroxy-2-succinylcyclohexa-2,4-diene-1-carboxylate. 2-Succinyl-5-enolpyruvyl-6-hydroxy-3-cyclohexene-1-carboxylate <=> (1R,6R)-6-Hydroxy-2-succinylcyclohexa-2,4-diene-1-carboxylate + Pyruvate (R08166, EC 4.2.99.20). Catalysed by 2-succinyl-6-hydroxy-2,4-cyclohexadiene-1-carboxylate synthase: menH (NCTC12151_01276).
(4) (1R,6R)-6-Hydroxy-2-succinylcyclohexa-2,4-diene-1-carboxylate => 2-Succinylbenzoate. 2-Succinylbenzoate + H2O <=> (1R,6R)-6-Hydroxy-2-succinylcyclohexa-2,4-diene-1-carboxylate (R04031, EC 4.2.1.113). Catalysed by o-succinylbenzoate synthase: menC (NCTC12151_01278).
(5) 2-Succinylbenzoate => 2-Succinylbenzoyl-CoA. ATP + 2-Succinylbenzoate + CoA <=> AMP + Diphosphate + 2-Succinylbenzoyl-CoA (R04030, EC 6.2.1.26). Catalysed by o-succinylbenzoate---CoA ligase: menE_1 (NCTC12151_01279).
(6) 2-Succinylbenzoyl-CoA => 1,4-Dihydroxy-2-naphthoyl-CoA. 2-Succinylbenzoyl-CoA <=> 1,4-Dihydroxy-2-naphthoyl-CoA + H2O (R07263, EC 4.1.3.36). Catalysed by naphthoate synthase: menB (NCTC12151_01277).
(7) 1,4-Dihydroxy-2-naphthoyl-CoA => 1,4-Dihydroxy-2-naphthoate. 1,4-Dihydroxy-2-naphthoyl-CoA + H2O <=> 1,4-Dihydroxy-2-naphthoate + CoA (R07262, EC 3.1.2.28). Catalysed by 1,4-dihydroxy-2-naphthoyl-CoA hydrolase: ydiI (NCTC12151_01725).
(8) 1,4-Dihydroxy-2-naphthoate + all-trans-Polyprenyl diphosphate => Demethylmenaquinol. all-trans-Polyprenyl diphosphate + 1,4-Dihydroxy-2-naphthoate <=> Demethylmenaquinol + Diphosphate + CO2 (R10757, EC 2.5.1.74). Catalysed by 1,4-dihydroxy-2-naphthoate polyprenyltransferase: menA (NCTC12151_00100).
(9) Demethylmenaquinol => Menaquinol. Demethylmenaquinol + S-Adenosyl-L-methionine <=> Menaquinol + S-Adenosyl-L-homocysteine (R09736, EC 2.1.1.163). Catalysed by demethylmenaquinone methyltransferase / 2-methoxy-6-polyprenyl-1,4-benzoquinol methylase: ubiE (NCTC12151_00193).

## Ubiquinone biosynthesis, prokaryotes, chorismate (+ polyprenyl-PP) => ubiquinol (module M00117, complete in this genome)
(1) Chorismate <=> 4-Hydroxybenzoate. 4-Hydroxybenzoate + Pyruvate <=> Chorismate (R01302, EC 4.1.3.40). Catalysed by chorismate lyase: ubiC (NCTC12151_00437).
(2) 4-Hydroxybenzoate + all-trans-Polyprenyl diphosphate => 4-Hydroxy-3-polyprenylbenzoate. all-trans-Polyprenyl diphosphate + 4-Hydroxybenzoate <=> 4-Hydroxy-3-polyprenylbenzoate + Diphosphate (R05000, EC 2.5.1.39). Catalysed by 4-hydroxybenzoate polyprenyltransferase: ubiA (NCTC12151_00438).
(3) 4-Hydroxy-3-polyprenylbenzoate => 2-Polyprenylphenol. 2-Polyprenylphenol + CO2 <=> 4-Hydroxy-3-polyprenylbenzoate (R04985, EC 4.1.1.98). Catalysed by 4-hydroxy-3-polyprenylbenzoate decarboxylase: ubiD (NCTC12151_00203); flavin prenyltransferase: pad1_1 (NCTC12151_02319), pad1_2 (NCTC12151_03672).
(4) 2-Polyprenylphenol => 2-Polyprenyl-6-hydroxyphenol. 2-Polyprenylphenol + NADPH + H+ + Oxygen <=> 2-Polyprenyl-6-hydroxyphenol + NADP+ + H2O (R08768, EC 1.14.13.240). Catalysed by 2-polyprenylphenol 6-hydroxylase: ubiF_1 (NCTC12151_00554).
(5) 2-Polyprenyl-6-hydroxyphenol => 2-Polyprenyl-6-methoxyphenol. 2-Polyprenyl-6-hydroxyphenol + S-Adenosyl-L-methionine <=> 2-Polyprenyl-6-methoxyphenol + S-Adenosyl-L-homocysteine (R08769, EC 2.1.1.222). Catalysed by 2-polyprenyl-6-hydroxyphenyl methylase / 3-demethylubiquinone-9 3-methyltransferase: ubiG_1 (NCTC12151_01296).
(6) 2-Polyprenyl-6-methoxyphenol => 2-Methoxy-6-all-trans-polyprenyl-1,4-benzoquinol. 2-Polyprenyl-6-methoxyphenol + Oxygen <=> 2-Methoxy-6-all-trans-polyprenyl-1,4-benzoquinol + H2O (R12658, EC 1.14.13.-). Catalysed by 2-octaprenyl-6-methoxyphenol hydroxylase: ubiH (NCTC12151_00553).
(7) 2-Methoxy-6-all-trans-polyprenyl-1,4-benzoquinol => 5-Methoxy-2-methyl-3-(all-trans-polyprenyl)benzene-1,4-diol. S-Adenosyl-L-methionine + 2-Methoxy-6-all-trans-polyprenyl-1,4-benzoquinol <=> S-Adenosyl-L-homocysteine + 5-Methoxy-2-methyl-3-(all-trans-polyprenyl)benzene-1,4-diol (R09737, EC 2.1.1.201). Catalysed by demethylmenaquinone methyltransferase / 2-methoxy-6-polyprenyl-1,4-benzoquinol methylase: ubiE.
(8) 5-Methoxy-2-methyl-3-(all-trans-polyprenyl)benzene-1,4-diol => 3-Demethylubiquinol. 5-Methoxy-2-methyl-3-(all-trans-polyprenyl)benzene-1,4-diol + Reduced acceptor + Oxygen <=> 3-Demethylubiquinol + Acceptor + H2O (R12067, EC 1.14.99.60). Catalysed by 3-demethoxyubiquinol 3-hydroxylase: ubiF_2 (NCTC12151_02230).
(9) 3-Demethylubiquinol => Ubiquinol. S-Adenosyl-L-methionine + 3-Demethylubiquinol <=> S-Adenosyl-L-homocysteine + Ubiquinol (R12657, EC 2.1.1.64). Catalysed by 2-polyprenyl-6-hydroxyphenyl methylase / 3-demethylubiquinone-9 3-methyltransferase: ubiG_1.

## Tetrahydrofolate biosynthesis, GTP => THF (module M00126, complete in this genome)
(1) GTP => Formamidopyrimidine nucleoside triphosphate. GTP + H2O <=> Formamidopyrimidine nucleoside triphosphate (R00428, EC 3.5.4.16). Catalysed by GTP cyclohydrolase IA: folE (NCTC12151_02101).
(2) Formamidopyrimidine nucleoside triphosphate => 2,5-Diaminopyrimidine nucleoside triphosphate. Formamidopyrimidine nucleoside triphosphate + H2O <=> 2,5-Diaminopyrimidine nucleoside triphosphate + Formate (R05046, EC 3.5.4.16). Catalysed by GTP cyclohydrolase IA: folE.
(3) 2,5-Diaminopyrimidine nucleoside triphosphate <=> 2,5-Diamino-6-(5'-triphosphoryl-3',4'-trihydroxy-2'-oxopentyl)-amino-4-oxopyrimidine (R05048, EC 3.5.4.16). Catalysed by GTP cyclohydrolase IA: folE.
(4) 2,5-Diamino-6-(5'-triphosphoryl-3',4'-trihydroxy-2'-oxopentyl)-amino-4-oxopyrimidine => 7,8-Dihydroneopterin 3'-triphosphate. 7,8-Dihydroneopterin 3'-triphosphate + H2O <=> 2,5-Diamino-6-(5'-triphosphoryl-3',4'-trihydroxy-2'-oxopentyl)-amino-4-oxopyrimidine (R04639, EC 3.5.4.16). Catalysed by GTP cyclohydrolase IA: folE.
(5) 7,8-Dihydroneopterin 3'-triphosphate => Dihydroneopterin phosphate. 7,8-Dihydroneopterin 3'-triphosphate + H2O <=> Dihydroneopterin phosphate + Diphosphate (R04638, EC 3.6.1.67). Catalysed by dihydroneopterin triphosphate diphosphatase: nudB (NCTC12151_02007).
(6) Dihydroneopterin phosphate => 7,8-Dihydroneopterin. Reaction R04621. No gene is listed for this step.
Alternative to steps 5-6: 7,8-Dihydroneopterin 3'-triphosphate => 7,8-Dihydroneopterin. 7,8-Dihydroneopterin 3'-triphosphate + 3 H2O <=> 7,8-Dihydroneopterin + 3 Orthophosphate (R04620, EC 3.1.3.1). Catalysed by alkaline phosphatase: phoA (NCTC12151_01236).
(7) 7,8-Dihydroneopterin => 6-(Hydroxymethyl)-7,8-dihydropterin. 7,8-Dihydroneopterin <=> Glycolaldehyde + 6-(Hydroxymethyl)-7,8-dihydropterin (R03504, EC 4.1.2.25). Catalysed by 7,8-dihydroneopterin aldolase/epimerase/oxygenase: folB (NCTC12151_02792).
(8) 6-(Hydroxymethyl)-7,8-dihydropterin => 6-Hydroxymethyl-7,8-dihydropterin diphosphate. ATP + 6-(Hydroxymethyl)-7,8-dihydropterin <=> AMP + 6-Hydroxymethyl-7,8-dihydropterin diphosphate (R03503, EC 2.7.6.3). Catalysed by 2-amino-4-hydroxy-6-hydroxymethyldihydropteridine diphosphokinase: folK (NCTC12151_00938).
(9) From the product of step 7: 6-(Hydroxymethyl)-7,8-dihydropterin => Dihydropteroate. 6-(Hydroxymethyl)-7,8-dihydropterin + 4-Aminobenzoate <=> Dihydropteroate + H2O (R03066, EC 2.5.1.15). Catalysed by dihydropteroate synthase: folP (NCTC12151_03054).
(10) From the product of step 8: 6-Hydroxymethyl-7,8-dihydropterin diphosphate => Dihydropteroate. 6-Hydroxymethyl-7,8-dihydropterin diphosphate + 4-Aminobenzoate <=> Diphosphate + Dihydropteroate (R03067, EC 2.5.1.15). Catalysed by dihydropteroate synthase: folP.
(11) Dihydropteroate => Dihydrofolate. ATP + Dihydropteroate + L-Glutamate <=> ADP + Orthophosphate + Dihydrofolate (R02237, EC 6.3.2.12, 6.3.2.17). Catalysed by dihydrofolate synthase / folylpolyglutamate synthase: folC (NCTC12151_02323).
(12) Dihydrofolate <=> Tetrahydrofolate. Tetrahydrofolate + NAD+ <=> Dihydrofolate + NADH + H+ (R00936, EC 1.5.1.3). Catalysed by dihydrofolate reductase: folA (NCTC12151_02653). Alternatively: Tetrahydrofolate + NADP+ <=> Dihydrofolate + NADPH + H+ (R00939, EC 1.5.1.3). Catalysed by dihydrofolate reductase: folA.

## Thiamine biosynthesis, prokaryotes, AIR (+ DXP/tyrosine) => TMP/TPP (module M00127, complete in this genome)
(1) Sulfur-carrier protein => Adenylyl-[sulfur-carrier protein]. Sulfur-carrier protein + ATP <=> Adenylyl-[sulfur-carrier protein] + Diphosphate (R07459, EC 2.7.7.73). Catalysed by sulfur carrier protein ThiS adenylyltransferase: thiF (NCTC12151_00409).
(2) Adenylyl-[sulfur-carrier protein] => Thiocarboxy-[sulfur-carrier protein]. [Enzyme]-S-sulfanylcysteine + Adenylyl-[sulfur-carrier protein] + Reduced acceptor <=> AMP + Thiocarboxy-[sulfur-carrier protein] + [Enzyme]-cysteine + Acceptor (R07461, EC 2.8.1.4). Catalysed by tRNA uracil 4-sulfurtransferase: thiI (NCTC12151_02357).
(3) New starting compound: L-Tyrosine => Iminoglycine. L-Tyrosine + S-Adenosyl-L-methionine + Reduced acceptor <=> Iminoglycine + 4-Cresol + 5'-Deoxyadenosine + L-Methionine + Acceptor (R10246, EC 4.1.99.19). Catalysed by 2-iminoacetate synthase: thiH (NCTC12151_00406).
(4) 1-Deoxy-D-xylulose 5-phosphate + Iminoglycine + Thiocarboxy-[sulfur-carrier protein] => 2-[(2R,5Z)-2-Carboxy-4-methylthiazol-5(2H)-ylidene]ethyl phosphate. 1-Deoxy-D-xylulose 5-phosphate + Iminoglycine + Thiocarboxy-[sulfur-carrier protein] <=> 2-[(2R,5Z)-2-Carboxy-4-methylthiazol-5(2H)-ylidene]ethyl phosphate + Sulfur-carrier protein + 2 H2O (R10247, EC 2.8.1.10). Catalysed by thiazole synthase: thiG (NCTC12151_00407).
(5) 2-[(2R,5Z)-2-Carboxy-4-methylthiazol-5(2H)-ylidene]ethyl phosphate => 2-(2-Carboxy-4-methylthiazol-5-yl)ethyl phosphate. Reaction R09977. No gene is listed for this step.
(6) New starting compound: Aminoimidazole ribotide => 4-Amino-2-methyl-5-(phosphooxymethyl)pyrimidine. Aminoimidazole ribotide + S-Adenosyl-L-methionine <=> 4-Amino-2-methyl-5-(phosphooxymethyl)pyrimidine + 5'-Deoxyadenosine + L-Methionine + Formate + CO (R03472, EC 4.1.99.17). Catalysed by phosphomethylpyrimidine synthase: thiC (NCTC12151_00411).
(7) 4-Amino-2-methyl-5-(phosphooxymethyl)pyrimidine => 4-Amino-5-hydroxymethyl-2-methylpyrimidine diphosphate. ATP + 4-Amino-2-methyl-5-(phosphooxymethyl)pyrimidine <=> ADP + 4-Amino-5-hydroxymethyl-2-methylpyrimidine diphosphate (R04509, EC 2.7.4.7). Catalysed by hydroxymethylpyrimidine/phosphomethylpyrimidine kinase: thiD (NCTC12151_00960).
(8) 4-Amino-5-hydroxymethyl-2-methylpyrimidine diphosphate + 2-(2-Carboxy-4-methylthiazol-5-yl)ethyl phosphate => Thiamin monophosphate. 4-Amino-5-hydroxymethyl-2-methylpyrimidine diphosphate + 2-(2-Carboxy-4-methylthiazol-5-yl)ethyl phosphate <=> Thiamin monophosphate + Diphosphate + CO2 (R10712, EC 2.5.1.3). Catalysed by thiamine-phosphate pyrophosphorylase: thiE (NCTC12151_00410).
(9) Thiamin monophosphate => Thiamin diphosphate. ATP + Thiamin monophosphate <=> ADP + Thiamin diphosphate (R00617, EC 2.7.4.16). Catalysed by thiamine-monophosphate kinase: thiL (NCTC12151_02362).

## Siroheme biosynthesis, glutamyl-tRNA => siroheme (module M00846, complete in this genome)
(1) L-Glutamyl-tRNA(Glu) => (S)-4-Amino-5-oxopentanoate. Reaction R04109 (hemA), as in step 2 of module M00121.
(2) (S)-4-Amino-5-oxopentanoate => 5-Aminolevulinate. Reaction R02272 (hemL), as in step 3 of module M00121.
(3) 5-Aminolevulinate => Porphobilinogen. Reaction R00036 (hemB), as in step 4 of module M00121.
(4) Porphobilinogen => Hydroxymethylbilane. Reaction R00084 (hemC), as in step 5 of module M00121.
(5) Hydroxymethylbilane => Uroporphyrinogen III. Reaction R03165 (NCTC12151_03571), as in step 6 of module M00121.
(6) Uroporphyrinogen III => Precorrin 2. 2 S-Adenosyl-L-methionine + Uroporphyrinogen III <=> 2 S-Adenosyl-L-homocysteine + Precorrin 2 (R03194, EC 2.1.1.107). Catalysed by uroporphyrin-III C-methyltransferase / precorrin-2 dehydrogenase / sirohydrochlorin ferrochelatase: cysG (NCTC12151_01222); uroporphyrin-III C-methyltransferase: hemX (NCTC12151_03572).
(7) Precorrin 2 => Sirohydrochlorin. Precorrin 2 + NAD+ <=> Sirohydrochlorin + NADH + H+ (R03947, EC 1.3.1.76). Catalysed by uroporphyrin-III C-methyltransferase / precorrin-2 dehydrogenase / sirohydrochlorin ferrochelatase: cysG.
(8) Sirohydrochlorin => Siroheme. Siroheme + 2 H+ <=> Fe2+ + Sirohydrochlorin (R02864, EC 4.99.1.4). Catalysed by uroporphyrin-III C-methyltransferase / precorrin-2 dehydrogenase / sirohydrochlorin ferrochelatase: cysG.

## Ubiquinone biosynthesis, O2-independent, prokaryotes, chorismate (+ polyprenyl-PP) => ubiquinol (module M00989, complete in this genome)
(1) Chorismate <=> 4-Hydroxybenzoate. Reaction R01302 (ubiC), as in step 1 of module M00117.
(2) 4-Hydroxybenzoate + all-trans-Polyprenyl diphosphate => 4-Hydroxy-3-polyprenylbenzoate. Reaction R05000 (ubiA), as in step 2 of module M00117.
(3) 4-Hydroxy-3-polyprenylbenzoate => 2-Polyprenylphenol. Reaction R04985 (ubiD, pad1_1, pad1_2), as in step 3 of module M00117.
(4) 2-Polyprenylphenol => 2-Polyprenyl-6-hydroxyphenol. 2-Polyprenylphenol + Prephenate + Acceptor <=> 2-Polyprenyl-6-hydroxyphenol + Phenylpyruvate + CO2 + Reduced acceptor (R13439, EC 1.97.1.15). Catalysed by 2-(all-trans-polyprenyl)phenol 6-hydroxylase (prephenate) UbiU: yhbU_3 (NCTC12151_02984); 2-(all-trans-polyprenyl)phenol 6-hydroxylase (prephenate) UbiV: NCTC12151_02985.
(5) 2-Polyprenyl-6-hydroxyphenol => 2-Polyprenyl-6-methoxyphenol. Reaction R08769 (ubiG_1), as in step 5 of module M00117.
(6) 2-Polyprenyl-6-methoxyphenol => 2-Methoxy-6-all-trans-polyprenyl-1,4-benzoquinol. 2-Polyprenyl-6-methoxyphenol + Prephenate + Acceptor <=> 2-Methoxy-6-all-trans-polyprenyl-1,4-benzoquinol + Phenylpyruvate + CO2 + Reduced acceptor (R13440, EC 1.97.1.15). Catalysed by 2-(all-trans-polyprenyl)phenol 6-hydroxylase (prephenate) UbiU: yhbU_3; 2-(all-trans-polyprenyl)phenol 6-hydroxylase (prephenate) UbiV: NCTC12151_02985.
(7) 2-Methoxy-6-all-trans-polyprenyl-1,4-benzoquinol => 5-Methoxy-2-methyl-3-(all-trans-polyprenyl)benzene-1,4-diol. Reaction R09737 (ubiE), as in step 7 of module M00117.
(8) 5-Methoxy-2-methyl-3-(all-trans-polyprenyl)benzene-1,4-diol => 3-Demethylubiquinol. 5-Methoxy-2-methyl-3-(all-trans-polyprenyl)benzene-1,4-diol + Prephenate + Acceptor <=> 3-Demethylubiquinol + Phenylpyruvate + CO2 + Reduced acceptor (R13441, EC 1.97.1.15). Catalysed by 2-(all-trans-polyprenyl)phenol 6-hydroxylase (prephenate) UbiU: yhbU_3; 2-(all-trans-polyprenyl)phenol 6-hydroxylase (prephenate) UbiV: NCTC12151_02985.
(9) 3-Demethylubiquinol => Ubiquinol. Reaction R12657 (ubiG_1), as in step 9 of module M00117.

## Pyridoxal phosphate biosynthesis, erythrose-4P => pyridoxal-P (module M00124, complete in this genome)
(1) D-Erythrose 4-phosphate <=> 4-Phospho-D-erythronate. D-Erythrose 4-phosphate + NAD+ + H2O <=> 4-Phospho-D-erythronate + NADH + H+ (R01825, EC 1.2.1.72). Catalysed by D-erythrose 4-phosphate dehydrogenase: epd (NCTC12151_00961).
(2) 4-Phospho-D-erythronate <=> 2-Oxo-3-hydroxy-4-phosphobutanoate. 4-Phospho-D-erythronate + NAD+ <=> 2-Oxo-3-hydroxy-4-phosphobutanoate + NADH + H+ (R04210, EC 1.1.1.290). Catalysed by erythronate-4-phosphate dehydrogenase: pdxB (NCTC12151_02328).
(3) 2-Oxo-3-hydroxy-4-phosphobutanoate <=> O-Phospho-4-hydroxy-L-threonine. O-Phospho-4-hydroxy-L-threonine + 2-Oxoglutarate <=> 2-Oxo-3-hydroxy-4-phosphobutanoate + L-Glutamate (R05085, EC 2.6.1.52). Catalysed by phosphoserine aminotransferase: serC (NCTC12151_01418).
(4) O-Phospho-4-hydroxy-L-threonine => 2-Amino-3-oxo-4-phosphonooxybutyrate. O-Phospho-4-hydroxy-L-threonine + NAD+ <=> 2-Amino-3-oxo-4-phosphonooxybutyrate + NADH + H+ (R05681, EC 1.1.1.262). Catalysed by 4-hydroxythreonine-4-phosphate dehydrogenase: pdxA (NCTC12151_02649), pdxA2_2 (NCTC12151_02844).
(5) 2-Amino-3-oxo-4-phosphonooxybutyrate => 3-Amino-2-oxopropyl phosphate. 2-Amino-3-oxo-4-phosphonooxybutyrate <=> 3-Amino-2-oxopropyl phosphate + CO2 (R07406, EC 1.1.1.262). Catalysed by 4-hydroxythreonine-4-phosphate dehydrogenase: pdxA, pdxA2_2.
(6) 3-Amino-2-oxopropyl phosphate => Pyridoxine phosphate. 3-Amino-2-oxopropyl phosphate + 1-Deoxy-D-xylulose 5-phosphate <=> Pyridoxine phosphate + Orthophosphate + 2 H2O (R05838, EC 2.6.99.2). Catalysed by pyridoxine 5-phosphate synthase: pdxJ (NCTC12151_02421).
(7) Pyridoxine phosphate => Pyridoxal phosphate. Pyridoxine phosphate + Oxygen <=> Hydrogen peroxide + Pyridoxal phosphate (R00278, EC 1.4.3.5). Catalysed by pyridoxamine 5'-phosphate oxidase: pdxH (NCTC12151_01904).

## Pyrimidine ribonucleotide biosynthesis, UMP => UDP/UTP,CDP/CTP (module M00052, complete in this genome)
(1) UMP <=> UDP. ATP + UMP <=> ADP + UDP (R00158, EC 2.7.4.22). Catalysed by uridylate kinase: pyrH (NCTC12151_00717).
(2) UDP <=> UTP. ATP + UDP <=> ADP + UTP (R00156, EC 2.7.4.6). Catalysed by nucleoside-diphosphate kinase: ndk (NCTC12151_00879).
(3) UTP => CTP. ATP + UTP + Ammonia <=> ADP + Orthophosphate + CTP (R00571, EC 6.3.4.2). Catalysed by CTP synthase: pyrG (NCTC12151_02416). Alternatively: ATP + UTP + L-Glutamine + H2O <=> ADP + Orthophosphate + CTP + L-Glutamate (R00573, EC 6.3.4.2). Catalysed by CTP synthase: pyrG.
(4) CTP <=> CDP. ATP + CDP <=> ADP + CTP (R00570, EC 2.7.4.6). Catalysed by nucleoside-diphosphate kinase: ndk.

## Coenzyme A biosynthesis, pantothenate => CoA (module M00120, complete in this genome)
(1) Pantothenate => D-4'-Phosphopantothenate. ATP + Pantothenate <=> ADP + D-4'-Phosphopantothenate (R03018, EC 2.7.1.33). Catalysed by type I pantothenate kinase: coaA_2 (NCTC12151_03326).
(2) D-4'-Phosphopantothenate => (R)-4'-Phosphopantothenoyl-L-cysteine. CTP + D-4'-Phosphopantothenate + L-Cysteine <=> CMP + Diphosphate + (R)-4'-Phosphopantothenoyl-L-cysteine (R04231, EC 6.3.2.5). Catalysed by phosphopantothenoylcysteine decarboxylase / phosphopantothenate---cysteine ligase: coaBC (NCTC12151_00136).
